One subsystem of ARA (lmarmiesse/TIMViz), a genome-scale metabolic model of Arabidopsis thaliana: 12 reactions and 75 genes.

1. glucose-6-phosphate isomerase, EC 5.3.1.9
   β-D-glucose 6-phosphate ⇌ D-fructose 6-phosphate  (cytosol)
   Genes: GQT-2415 or AT5G42740 or PGI1 or GQT-2415 or AT5G42740 or PGI1 or GQT-2415 or AT5G42740 or PGI1 or GQT-2415 or AT5G42740 or PGI1 or GQT-2415 or AT5G42740 or PGI1 or GQT-2415 or AT5G42740 or PGI1

2. 6PFRUCTPHOS-RXN, EC 2.7.1.11
   D-fructose 6-phosphate + ATP → H+ + ADP + fructose-1,6-bisphosphate  (cytosol)
   Genes: PFK2 or PFK5 or GQT-2054 or PFK7 or PFK4 or PFK1 or PFK6 or PFK3 or PFK2 or PFK5 or GQT-2054 or PFK7 or PFK4 or PFK1 or PFK6 or PFK3 or PFK2 or PFK5 or GQT-2054 or PFK7 or PFK4 or PFK1 or PFK6 or PFK3 or PFK2 or PFK5 or GQT-2054 or PFK7 or PFK4 or PFK1 or PFK6 or PFK3

3. F16ALDOLASE-RXN, EC 4.1.2.13
   fructose-1,6-bisphosphate ⇌ dihydroxyacetone phosphate + D-glyceraldehyde 3-phosphate  (cytosol)
   Genes: FBA6 or FBA1 or FBA2 or FBA8 or FBA4 or GQT-2817 or GQT-2393 or GQT-2338 or GQT-2337 or GQT-1888 or GQT-1484 or FBA5 or FBA7 or PDE345 or FBA6 or FBA1 or FBA2 or FBA8 or FBA4 or GQT-2817 or GQT-2393 or GQT-2338 or GQT-2337 or GQT-1888 or GQT-1484 or FBA5 or FBA7 or PDE345 or FBA6 or FBA1 or FBA2 or FBA8 or FBA4 or GQT-2817 or GQT-2393 or GQT-2338 or GQT-2337 or GQT-1888 or GQT-1484 or FBA5 or FBA7 or PDE345 or FBA6 or FBA1 or FBA2 or FBA8 or FBA4 or GQT-2817 or GQT-2393 or GQT-2338 or GQT-2337 or GQT-1888 or GQT-1484 or FBA5 or FBA7 or PDE345 or FBA6 or FBA1 or FBA2 or FBA8 or FBA4 or GQT-2817 or GQT-2393 or GQT-2338 or GQT-2337 or GQT-1888 or GQT-1484 or FBA5 or FBA7 or PDE345 or FBA6 or FBA1 or FBA2 or FBA8 or FBA4 or GQT-2817 or GQT-2393 or GQT-2338 or GQT-2337 or GQT-1888 or GQT-1484 or FBA5 or FBA7 or PDE345

4. TRIOSEPISOMERIZATION-RXN, EC 5.3.1.1
   D-glyceraldehyde 3-phosphate ⇌ dihydroxyacetone phosphate  (cytosol)
   Genes: GQT-2652 or TPI or TIM or GQT-2652 or TPI or TIM or GQT-2652 or TPI or TIM or GQT-2652 or TPI or TIM or GQT-2652 or TPI or TIM or GQT-2652 or TPI or TIM

5. GAPOXNPHOSPHN-RXN, EC 1.2.1.12
   NAD+ + D-glyceraldehyde 3-phosphate + pI ⇌ H+ + NADH + 1,3-bisphospho-D-glycerate  (cytosol)
   Genes: PRK or GAPC2 or CP12-2 or GQT-2695 or GQT-2594 or GAPA-2 or GAPA or GAPB or GAPA-2 or GAPB or GAPA or GAPC1 or GAPCP-1 or GAPCP-2 or PRK or GAPC2 or CP12-2 or GQT-2695 or GQT-2594 or GAPA-2 or GAPA or GAPB or GAPA-2 or GAPB or GAPA or GAPC1 or GAPCP-1 or GAPCP-2 or PRK or GAPC2 or CP12-2 or GQT-2695 or GQT-2594 or GAPA-2 or GAPA or GAPB or GAPA-2 or GAPB or GAPA or GAPC1 or GAPCP-1 or GAPCP-2 or PRK or GAPC2 or CP12-2 or GQT-2695 or GQT-2594 or GAPA-2 or GAPA or GAPB or GAPA-2 or GAPB or GAPA or GAPC1 or GAPCP-1 or GAPCP-2 or PRK or GAPC2 or CP12-2 or GQT-2695 or GQT-2594 or GAPA-2 or GAPA or GAPB or GAPA-2 or GAPB or GAPA or GAPC1 or GAPCP-1 or GAPCP-2

6. PHOSGLYPHOS-RXN, EC 2.7.2.3
   3-phospho-D-glycerate + ATP ⇌ ADP + 1,3-bisphospho-D-glycerate  (cytosol)
   Genes: PGK1 or AT1G56190 or GQT-1441 or GQT-675 or PGK or PGK1 or AT1G56190 or GQT-1441 or GQT-675 or PGK or PGK1 or AT1G56190 or GQT-1441 or GQT-675 or PGK or PGK1 or AT1G56190 or GQT-1441 or GQT-675 or PGK or PGK1 or AT1G56190 or GQT-1441 or GQT-675 or PGK or PGK1 or AT1G56190 or GQT-1441 or GQT-675 or PGK

7. PEPDEPHOS-RXN, EC 2.7.1.40
   H+ + ADP + phosphoenolpyruvate → pyruvate + ATP  (cytosol)
   Genes: PKP-BETA1 or PKp3 or AT3G55650 or AT5G56350 or AT5G63680 or AT3G25960 or AT4G26390 or AT3G55810 or AT2G36580 or AT3G04050 or AT3G49160 or AT5G08570 or AT3G52990 or GQT-436 or PKP-ALPHA or PKp3 or PKP-ALPHA or PKP-BETA1 or PKP-BETA1 or PKp3 or AT3G55650 or AT5G56350 or AT5G63680 or AT3G25960 or AT4G26390 or AT3G55810 or AT2G36580 or AT3G04050 or AT3G49160 or AT5G08570 or AT3G52990 or GQT-436 or PKP-ALPHA or PKp3 or PKP-ALPHA or PKP-BETA1 or PKP-BETA1 or PKp3 or AT3G55650 or AT5G56350 or AT5G63680 or AT3G25960 or AT4G26390 or AT3G55810 or AT2G36580 or AT3G04050 or AT3G49160 or AT5G08570 or AT3G52990 or GQT-436 or PKP-ALPHA or PKp3 or PKP-ALPHA or PKP-BETA1 or PKP-BETA1 or PKp3 or AT3G55650 or AT5G56350 or AT5G63680 or AT3G25960 or AT4G26390 or AT3G55810 or AT2G36580 or AT3G04050 or AT3G49160 or AT5G08570 or AT3G52990 or GQT-436 or PKP-ALPHA or PKp3 or PKP-ALPHA or PKP-BETA1 or PKP-BETA1 or PKp3 or AT3G55650 or AT5G56350 or AT5G63680 or AT3G25960 or AT4G26390 or AT3G55810 or AT2G36580 or AT3G04050 or AT3G49160 or AT5G08570 or AT3G52990 or GQT-436 or PKP-ALPHA or PKp3 or PKP-ALPHA or PKP-BETA1

8. PEPSYNTH-RXN, EC 2.7.9.2
   H2O + pyruvate + ATP → 2 H+ + phosphoenolpyruvate + AMP + pI  (cytosol)

9. 2PGADEHYDRAT-RXN, EC 4.2.1.11
   2-phospho-D-glycerate ⇌ H2O + phosphoenolpyruvate  (cytosol)
   Genes: ENOC or LOS2 or ENO1 or ENOC or LOS2 or ENO1 or ENOC or LOS2 or ENO1 or ENOC or LOS2 or ENO1 or ENOC or LOS2 or ENO1 or ENOC or LOS2 or ENO1

10. F16BDEPHOS-RXN, EC 3.1.3.11
   H2O + fructose-1,6-bisphosphate → D-fructose 6-phosphate + pI  (cytosol)
   Genes: AT5G64380 or GQT-118 or HCEF1 or FBP or AT5G64380 or GQT-118 or HCEF1 or FBP or AT5G64380 or GQT-118 or HCEF1 or FBP or AT5G64380 or GQT-118 or HCEF1 or FBP

11. PEPDEPHOS-RXN, EC 2.7.1.40
   ADP + H+ + phosphoenolpyruvate → pyruvate + ATP  (chloroplast stroma)
   Genes: PKP-BETA1 or PKp3 or AT3G55650 or AT5G56350 or AT5G63680 or AT3G25960 or AT4G26390 or AT3G55810 or AT2G36580 or AT3G04050 or AT3G49160 or AT5G08570 or AT3G52990 or GQT-436 or PKP-ALPHA or PKp3 or PKP-ALPHA or PKP-BETA1 or PKP-BETA1 or PKp3 or AT3G55650 or AT5G56350 or AT5G63680 or AT3G25960 or AT4G26390 or AT3G55810 or AT2G36580 or AT3G04050 or AT3G49160 or AT5G08570 or AT3G52990 or GQT-436 or PKP-ALPHA or PKp3 or PKP-ALPHA or PKP-BETA1 or PKP-BETA1 or PKp3 or AT3G55650 or AT5G56350 or AT5G63680 or AT3G25960 or AT4G26390 or AT3G55810 or AT2G36580 or AT3G04050 or AT3G49160 or AT5G08570 or AT3G52990 or GQT-436 or PKP-ALPHA or PKp3 or PKP-ALPHA or PKP-BETA1 or PKP-BETA1 or PKp3 or AT3G55650 or AT5G56350 or AT5G63680 or AT3G25960 or AT4G26390 or AT3G55810 or AT2G36580 or AT3G04050 or AT3G49160 or AT5G08570 or AT3G52990 or GQT-436 or PKP-ALPHA or PKp3 or PKP-ALPHA or PKP-BETA1 or PKP-BETA1 or PKp3 or AT3G55650 or AT5G56350 or AT5G63680 or AT3G25960 or AT4G26390 or AT3G55810 or AT2G36580 or AT3G04050 or AT3G49160 or AT5G08570 or AT3G52990 or GQT-436 or PKP-ALPHA or PKp3 or PKP-ALPHA or PKP-BETA1

12. 3PGAREARR-RXN, EC 5.4.2.1
   3-phospho-D-glycerate ⇌ 2-phospho-D-glycerate  (cytosol)
   Genes: iPGAM1 or iPGAM2 or AT1G22170 or PGM or AT3G50520 or GQT-2343 or AT3G30841 or AT5G04120 or AT4G09520 or iPGAM1 or iPGAM2 or AT1G22170 or PGM or AT3G50520 or GQT-2343 or AT3G30841 or AT5G04120 or AT4G09520 or iPGAM1 or iPGAM2 or AT1G22170 or PGM or AT3G50520 or GQT-2343 or AT3G30841 or AT5G04120 or AT4G09520 or iPGAM1 or iPGAM2 or AT1G22170 or PGM or AT3G50520 or GQT-2343 or AT3G30841 or AT5G04120 or AT4G09520 or iPGAM1 or iPGAM2 or AT1G22170 or PGM or AT3G50520 or GQT-2343 or AT3G30841 or AT5G04120 or AT4G09520 or iPGAM1 or iPGAM2 or AT1G22170 or PGM or AT3G50520 or GQT-2343 or AT3G30841 or AT5G04120 or AT4G09520

Subsystem: glycolysis I